One subsystem of Path2Models BMID000000141170, a genome-scale metabolic model of Vibrio parahaemolyticus serotype O3:K6 (strain RIMD 2210633): 37 reactions and 51 genes.
The model assigns no subsystems; reactions are grouped by the KEGG pathway of their KEGG reaction, so a group may be only a fragment of its pathway. Arrows are two-way because the pipeline did not curate directions.

reaction | equation | compartment | EC | gene rule | PMID
protoheme IX farnesyltransferase | H2O + heme b + Farnesyl diphosphate <=> diphosphate(3-) + ferroheme o | intracellular | 2.5.1.- | cyoE [VPA0544] or cyoE [VPA0631] or MetaCyc_GHK4_3776_MONOMER or MetaCyc_GHK4_3864_MONOMER | -
R07412 | ferroheme o <=> heme a | intracellular | - | VP_RS17820 [VPA0543] | -
L-glutamate:tRNA(Glu) ligase (AMP-forming) | ATP + L-glutamate + tRNA(Glu) <=> diphosphate(3-) + AMP + L-glutamyl-tRNA(Glu) | intracellular | 6.1.1.17, 6.1.1.24 | gltX [VP0762] or MetaCyc_GHK4_802_MONOMER | -
L-glutamate-semialdehyde: NADP+ oxidoreductase(L-glutamyl-tRNA(Glu)-forming) | H(+) + NADPH + L-glutamyl-tRNA(Glu) <=> (S)-4-amino-5-oxopentanoic acid zwitterion + NADP(+) + tRNA(Glu) | intracellular | 1.2.1.70 | hemA [VP0742] or MetaCyc_GHK4_781_MONOMER | -
(S)-4-Amino-5-oxopentanoate 4,5-aminomutase | 5-aminolevulinate <=> (S)-4-amino-5-oxopentanoic acid zwitterion | intracellular | 5.4.3.8 | VP_RS01005 [VP0205] or hemL [VP2475] or MetaCyc_GHK4_216_MONOMER or MetaCyc_GHK4_2534_MONOMER | -
R05222 | H(+) + GTP + adenosylcobinamide phosphate(1-) <=> diphosphate(3-) + adenosylcobinamide-GDP | intracellular | 2.7.7.62 | cobU [VP1306] or MetaCyc_GHK4_1355_MONOMER | -
R05223 | H(+) + GMP(3-) + adenosylcobalamin <=> adenosylcobinamide-GDP + alpha-ribazole | intracellular | 2.7.8.26 | VP_RS06340 [VP1305] or MetaCyc_GHK4_1354_MONOMER | -
R04594 | alpha-ribazole + phosphate <=> alpha-ribazole 5'-phosphate(2-) + H2O | intracellular | 3.1.3.73 | MetaCyc_GHK4_1356_MONOMER | -
Nicotinate-nucleotide:dimethylbenzimidazole phospho-D-ribosyltransferase | H(+) + alpha-ribazole 5'-phosphate(2-) + nicotinate <=> 5,6-dimethylbenzimidazole + nicotinate beta-D-ribonucleotide | intracellular | 2.4.2.21 | cobT [VP1304] or MetaCyc_GHK4_1353_MONOMER | -
protoheme ferro-lyase (protoporphyrin-forming) | 2 H(+) + heme b <=> Fe(2+) + Protoporphyrin | intracellular | 4.99.1.1 | hemH [VP0823] or MetaCyc_GHK4_864_MONOMER | -
Fe(II):oxygen oxidoreductase | 4 H(+) + 4 Fe(2+) + dioxygen <=> 4 Fe(3+) + 2 H2O | intracellular | 1.16.3.1 | ftnA [VP0077] | -
S-Adenosyl-L-methionine:uroporphyrin-III C-methyltransferase | H(+) + 2 H(+) + siroheme <=> Fe(2+) + sirohydrochlorin | intracellular | 4.99.1.4 | VP_RS07790 [VP1619] or MetaCyc_GHK4_4303_MONOMER | -
S-Adenosyl-L-methionine:uroporphyrin-III C-methyltransferase | H(+) + NADH(2-) + sirohydrochlorin <=> NAD(+) + dihydrosirohydrochlorin | intracellular | 1.3.1.76, 2.1.1.107 | VP_RS07790 [VP1619] | -
S-adenosyl-L-methionine:uroporphyrin-III C-methyltransferase | H(+) + 2 S-adenosyl-L-homocysteine + dihydrosirohydrochlorin <=> 2 S-adenosyl-L-methionine + uroporphyrinogen III(8-) | intracellular | 2.1.1.107 | cobA [VP0291] or VP_RS14800 [VP2990] or cobA [VPA0984] or cobA [VPA1064] | -
coproporphyrinogen-III:S-adenosyl-L-methionine oxidoreductase(decarboxylating) | 2 CO(2) + 2 5'-deoxyadenosine + protoporphyrinogen(2-) + 2 L-methionine zwitterion <=> 2 S-adenosyl-L-methionine + coproporphyrinogen III(4-) | intracellular | 1.3.99.22 | hemN [VP0115] or hemW [VP2622] or hutW [VPA0427] or hemF [VP3034] or MetaCyc_GHK4_3659_MONOMER or MetaCyc_GHK4_126_MONOMER or MetaCyc_GHK4_2690_MONOMER | -
S-adenosyl-L-methionine:precorrin-4 C11 methyltransferase | H(+) + precorrin-5(8-) + S-adenosyl-L-homocysteine <=> precorrin-4(8-) + S-adenosyl-L-methionine | intracellular | 2.1.1.133 | MetaCyc_GHK4_4303_MONOMER | -
Coproporphyrinogen:oxygen oxidoreductase(decarboxylating) | 2 H(+) + dioxygen + coproporphyrinogen III(4-) <=> 2 CO(2) + 2 H2O + protoporphyrinogen(2-) | intracellular | 1.3.3.3 | hemF [VP3034] or hemN [VP0115] or hemW [VP2622] or hutW [VPA0427] or MetaCyc_GHK4_3659_MONOMER or MetaCyc_GHK4_126_MONOMER or MetaCyc_GHK4_2690_MONOMER or MetaCyc_GHK4_3177_MONOMER | -
Uroporphyrinogen-III carboxy-lyase | 4 H(+) + uroporphyrinogen III(8-) <=> 4 CO(2) + coproporphyrinogen III(4-) | intracellular | 4.1.1.37 | hemE [VP2916] or MetaCyc_GHK4_3035_MONOMER | -
Uroporphyrinogen I carboxy-lyase | 4 H(+) + uroporphyrinogen I <=> 4 CO(2) + coproporphyrinogen I | intracellular | 4.1.1.37 | hemE [VP2916] or MetaCyc_GHK4_3035_MONOMER | -
protoporphyrinogen IX:menaquinone oxidoreductase | Protoporphyrin + 3 Menaquinol <=> protoporphyrinogen(2-) + 3 Menaquinone | intracellular | 1.3.5.3 | hemG [VP0033] | -
protoporphyrinogen-IX:oxygen oxidoreductase | 3 hydrogen peroxide + Protoporphyrin <=> protoporphyrinogen(2-) + 3 dioxygen | intracellular | 1.3.3.4 | hemG [VP0033] or MetaCyc_GHK4_3121_MONOMER or MetaCyc_GHK4_33_MONOMER | -
Hydroxymethylbilane hydro-lyase(cyclizing) | H2O + uroporphyrinogen III(8-) <=> preuroporphyrinogen(8-) | intracellular | 4.2.1.75 | VP_RS14795 [VP2989] | -
porphobilinogen:(4-[2-carboxyethyl]-3-[carboxymethyl]pyrrol-2-yl)methyltransferase (hydrolysing) | H2O + 4 porphobilinogen(1-) <=> 4 NH4(+) + preuroporphyrinogen(8-) | intracellular | 2.5.1.61, 4.2.1.24, 4.3.1.8 | hemC [VP2988] | -
NADH:cob(III)alamine oxidoreductase | H(+) + 2 H2O + NAD(+) + 2 cob(II)alamin <=> 2 H(+) + NADH(2-) + 2 hydroxocobalamin | intracellular | 1.16.1.3 | fre [VP2995] | -
5-aminolevulinate hydro-lyase (adding 5-aminolevulinate and cyclizing; porphobilinogen-forming) | H(+) + 2 H2O + porphobilinogen(1-) <=> 2 5-aminolevulinate | intracellular | 4.2.1.24 | hemB [VP0104] or MetaCyc_GHK4_115_MONOMER | -
ATP:cob(I)yrinic acid-a,c-diamide Cobeta-adenosyltransferase | H(+) + ATP + Cob(I)yrinate a,c diamide <=> adenosylcob(III)yrinate a,c-diamide + triphosphate(4-) | intracellular | 2.5.1.17 | cobO [VP2065] | -
R05225 | 4 H(+) + 4 ADP + adenosylcobyrate + 4 L-glutamate + 4 phosphate <=> adenosylcob(III)yrinate a,c-diamide + 4 H2O + 4 ATP + 4 L-glutamine zwitterion | intracellular | 6.3.5.10 | VP_RS19640 [VPA0932] or MetaCyc_GHK4_4165_MONOMER | -
R05224 | 2 H2O + 2 ATP + 2 L-glutamine zwitterion + hydrogenobyrinate <=> 2 H(+) + 2 ADP + 2 L-glutamate + 2 phosphate + hydrogenobyrinate a,c-diamide | intracellular | 6.3.5.9 | MetaCyc_GHK4_3221_MONOMER | -
hydrogenobyrinic-acid-a,c-diamide:cobalt cobalt-ligase (ADP-forming) | H2O + ATP + Co(2+) + hydrogenobyrinate a,c-diamide <=> 3 H(+) + ADP + phosphate + cob(II)yrinic acid a,c diamide(4-) | intracellular | 6.6.1.2 | - | -
ATP:cobinamide Cobeta-adenosyltransferase | H(+) + cob(I)inamide + ATP <=> triphosphate(4-) + adenosylcobinamide | intracellular | 2.5.1.17 | cobO [VP2065] or MetaCyc_GHK4_2120_MONOMER | -
R05221 | H(+) + ADP + adenosylcobinamide phosphate(1-) <=> ATP + adenosylcobinamide | intracellular | 2.7.1.156 | cobU [VP1306] or MetaCyc_GHK4_1355_MONOMER | -
R06558 | H(+) + GTP + adenosylcobinamide <=> H(+) + GDP(2-) + adenosylcobinamide phosphate(1-) | intracellular | 2.7.1.156 | cobU [VP1306] | -
adenosylcobyric acid:(R)-1-aminopropan-2-yl phosphate ligase | H(+) + ADP + adenosylcobinamide phosphate(1-) + phosphate <=> (R)-1-ammoniopropan-2-yl phosphate(1-) + ATP + adenosylcobyrate | intracellular | 6.3.1.10 | VP_RS02285 [VP0478] or MetaCyc_GHK4_490_MONOMER | -
adenosylcobyric acid:(R)-1-aminopropan-2-ol ligase (ADP-forming) | H(+) + adenosylcobinamide + ADP + phosphate <=> (2R)-2-hydroxypropylammonium + ATP + adenosylcobyrate | intracellular | 6.3.1.10 | VP_RS02285 [VP0478] | -
adenosylcobinamide amidohydrolase | H2O + adenosylcobinamide <=> (2R)-2-hydroxypropylammonium + adenosylcobyrate | intracellular | 3.5.1.90 | VP_RS02285 [VP0478] | -
ATP:cob(I)alamin Co-beta-adenosyltransferase | H(+) + ATP + cob(I)alamin <=> triphosphate(4-) + adenosylcobalamin | intracellular | 2.5.1.17 | MetaCyc_GHK4_2120_MONOMER | -
Precorrin 8X 11,12-methylmutase | H(+) + precorrin-8X(7-) <=> hydrogenobyrinate | intracellular | 5.4.1.2 | - | -

Genes: hemN, hemW, hutW, hemF, MetaCyc_GHK4_3659_MONOMER, MetaCyc_GHK4_126_MONOMER, MetaCyc_GHK4_2690_MONOMER, fre, MetaCyc_GHK4_3177_MONOMER, cyoE, MetaCyc_GHK4_3776_MONOMER, MetaCyc_GHK4_3864_MONOMER, hemH, MetaCyc_GHK4_864_MONOMER, ftnA, hemE, MetaCyc_GHK4_3035_MONOMER, VP_RS14795, cobA, VP_RS14800, hemC, hemB, MetaCyc_GHK4_115_MONOMER, VP_RS01005, hemL, MetaCyc_GHK4_216_MONOMER, MetaCyc_GHK4_2534_MONOMER, hemA, MetaCyc_GHK4_781_MONOMER, gltX, MetaCyc_GHK4_802_MONOMER, VP_RS07790, MetaCyc_GHK4_4303_MONOMER, cobO, VP_RS19640, MetaCyc_GHK4_4165_MONOMER, MetaCyc_GHK4_2120_MONOMER, cobU, MetaCyc_GHK4_1355_MONOMER, VP_RS06340, MetaCyc_GHK4_1354_MONOMER, cobT, MetaCyc_GHK4_1353_MONOMER, VP_RS17820, VP_RS02285, MetaCyc_GHK4_490_MONOMER, hemG, MetaCyc_GHK4_3121_MONOMER, MetaCyc_GHK4_33_MONOMER, MetaCyc_GHK4_1356_MONOMER, MetaCyc_GHK4_3221_MONOMER

Subsystem: Porphyrin and chlorophyll metabolism